D-Allulose Degradation (SMP0354515)

Organism: Escherichia coli O127:H6 str. E2348/69
Category: Metabolite Pathway / Metabolic
Propagated by homology from SMP0000845

Summary:
D-allose can be used as source of carbon for E.coli. D-allose is imported into E.coli by D-allose ABC transporter without phosphorylation. Allose-6-phosphate isomerase and allulose-6-phosphate 3-epimerase catalyze the remaining reactions resulting in D-allulose 6 phosphate and Beta-D-fructofuranose 6-phosphate respectively. Once Beta D fructofuranose 6-phosphate is synthesized, it can be used in the glycolysis and pyruvatedehydrogenase pathway.

References:
PMID 8265357, PMID 9278503, PMID 16738553, PMID 8576032, PMID 7610040